One subsystem of Path2Models BMID000000142662, a genome-scale metabolic model of Corynebacterium pseudotuberculosis (strain I19): 27 reactions and 26 genes.
The model assigns no subsystems; reactions are grouped by the KEGG pathway of their KEGG reaction, so a group may be only a fragment of its pathway. Arrows are two-way because the pipeline did not curate directions.

- H2O + L-cystathionine dizwitterion <-> homocysteine zwitterion + L-serine in the intracellular. L-serine hydro-lyase (adding homocysteine; L-cystathionine-forming) (EC 4.2.1.22), encoded by CpI19_0618.
- homocysteine zwitterion + betaine <-> N,N-dimethylglycine zwitterion + L-methionine zwitterion in the intracellular. Trimethylaminoacetate:L-homosysteine S-methyltransferase (EC 2.1.1.5), encoded by CpI19_1052.
- H2O + O-phospho-L-serine <-> L-serine + phosphate in the intracellular. O-phospho-L-serine phosphohydrolase (EC 3.1.3.2, 3.1.3.26, 3.1.3.3, 3.1.3.8), encoded by CpI19_1674.
- (6R)-5,10-methylenetetrahydrofolate + H2O + glycine <-> L-serine + (6S)-5,6,7,8-tetrahydrofolate in the intracellular. 5,10-Methylenetetrahydrofolate:glycine hydroxymethyltransferase (EC 2.1.2.1), encoded by CpI19_0727 or CpI19_1443.
- NH4(+) + pyruvate <-> L-serine in the intracellular. L-serine ammonia-lyase (EC 4.2.1.13, 4.3.1.15, 4.3.1.17, 4.3.1.19), encoded by CpI19_0369 or CpI19_1163 or CpI19_1377.
- H2O + D-glyceraldehyde 3-phosphate + L-tryptophan zwitterion <-> L-serine + (1S,2R)-1-C-(indol-3-yl)glycerol 3-phosphate(2-) in the intracellular. L-serine hydro-lyase [adding 1-C-(indol-3-yl)glycerol 3-phosphate; L-tryptophan and glyceraldehyde-3-phosphate-forming] (EC 4.2.1.20), encoded by CpI19_2101 or CpI19_2102.
- H2O + L-cysteine zwitterion <-> H(+) + L-serine + hydrogen sulfide in the intracellular. L-serine hydro-lyase (adding hydrogen sulfide, L-cysteine-forming) (EC 4.2.1.22, 4.4.1.1), encoded by CpI19_0618.
- L-serine + glyoxylate <-> glycine + 3-hydroxypyruvate in the intracellular. L-Serine:glyoxylate aminotransferase (EC 2.6.1.45), encoded by CpI19_0727.
- CO(2) + S(8)-aminomethyldihydrolipoylprotein <-> glycine + lipoylprotein in the intracellular. glycine:lipoylprotein oxidoreductase (decarboxylating and acceptor-aminomethylating) (EC 1.4.4.2), encoded by CpI19_1442.
- H(+) + NADH(2-) + lipoylprotein <-> dihydrolipoylprotein + NAD(+) in the intracellular. dihydrolipoylprotein:NAD+ oxidoreductase (EC 1.8.1.4), encoded by CpI19_0242 or CpI19_0475.
- NH4(+) + dihydrolipoylprotein + (6R)-5,10-methylenetetrahydrofolate <-> (6S)-5,6,7,8-tetrahydrofolate + S(8)-aminomethyldihydrolipoylprotein in the intracellular. S-aminomethyldihydrolipoylprotein:(6S)-tetrahydrofolate aminomethyltransferase (ammonia-forming) (EC 2.1.2.10), encoded by CpI19_1443 or CpI19_0727.
- H2O + betaine aldehyde + NAD(+) <-> 2 H(+) + NADH(2-) + betaine in the intracellular. p-cumic alcohol:NAD+ oxidoreductase (EC 1.2.1.3, 1.2.1.8), encoded by CpI19_1791.
- H2O + betaine aldehyde + NADP(+) <-> 2 H(+) + betaine + NADPH in the intracellular. p-Cumic alcohol:NADP+ oxidoreductase (EC 1.2.1.8), encoded by CpI19_1791.
- H(+) + NADH(2-) + 3-phospho-hydroxypyruvate <-> 3-phospho-D-glycerate + NAD(+) in the intracellular. 3-Phospho-D-glycerate:NAD+ 2-oxidoreductase (EC 1.1.1.95), encoded by CpI19_0897.
- 3-phospho-D-glycerate <-> 2-phospho-D-glycerate in the intracellular. 2-Phospho-D-glycerate 2,3-phosphomutase (EC 5.4.2.1, 5.4.2.4), encoded by CpI19_0260 or CpI19_1495 or CpI19_1993.
- H(+) + 3-phospho-D-glycerate + ADP <-> D-glycerate + ATP in the intracellular. ATP:(R)-glycerate 3-phosphotransferase (EC 2.7.1.31), encoded by CpI19_1345.
- H(+) + NADH(2-) + L-aspartate 4-semialdehyde <-> L-homoserine zwitterion + NAD(+) in the intracellular. L-Homoserine:NAD+ oxidoreductase (EC 1.1.1.3), encoded by CpI19_0833.
- H(+) + O-phosphonato-L-homoserine(2-) + ADP <-> ATP + L-homoserine zwitterion in the intracellular. ATP:L-homoserine O-phosphotransferase (EC 2.7.1.39), encoded by CpI19_0834.
- H(+) + L-aspartate 4-semialdehyde + NADPH <-> L-homoserine zwitterion + NADP(+) in the intracellular. L-homoserine:NADP+ oxidoreductase (EC 1.1.1.3), encoded by CpI19_0833.
- H(+) + 4-phosphonato-L-aspartic acid(2-) + NADPH <-> L-aspartate 4-semialdehyde + NADP(+) + phosphate in the intracellular. L-Aspartate-4-semialdehyde:NADP+ oxidoreductase (phosphorylating) (EC 1.2.1.11), encoded by CpI19_0173.
- H(+) + betaine aldehyde + NADPH <-> NADP(+) + choline in the intracellular. R08558 (EC 1.1.1.-, 1.1.1.1), encoded by CpI19_1793.
- choline + an oxidized electron acceptor <-> AH2 + betaine aldehyde in the intracellular. choline:acceptor 1-oxidoreductase (EC 1.1.99.1), encoded by CpI19_1793.
- H(+) + NADH(2-) + betaine aldehyde <-> NAD(+) + choline in the intracellular. R08557 (EC 1.1.1.-, 1.1.1.1, 1.1.99.1), encoded by CpI19_1793.
- ATP + L-aspartate(1-) <-> 4-phosphonato-L-aspartic acid(2-) + ADP in the intracellular. ATP:L-aspartate 4-phosphotransferase (EC 2.7.2.4), encoded by CpI19_0171.
- 2-oxoglutarate + O-phospho-L-serine <-> 3-phospho-hydroxypyruvate + L-glutamate in the intracellular. 3-Phosphoserine:2-oxoglutarate aminotransferase (EC 2.6.1.52), encoded by CpI19_0603.
- NH4(+) + 2-oxobutanoate <-> L-threonine zwitterion in the intracellular. L-threonine ammonia-lyase (2-oxobutanoate-forming) (EC 4.3.1.19), encoded by CpI19_1377.
- O-phosphonato-L-homoserine(2-) + H2O <-> L-threonine zwitterion + phosphate in the intracellular. O-phospho-L-homoserine phosphate-lyase (adding water;L-threonine-forming) (EC 4.2.3.1, 4.2.99.2), encoded by CpI19_1484.

Subsystem: Glycine, serine and threonine metabolism